AGORA2 Escherichia coli O104 H4 str Ec11 4988: Heme synthesis
Organism: Escherichia coli O104 H4 str Ec11 4988
9 reactions and 10 genes.

reaction | equation | compartment | EC | gene rule | PMID
FCLTc: Ferrochelatase, Cytosol | Fe2+ + Protoporphyrin -> 2 H+ + Protoheme | cytosol | - | BAE65_RS01285 | -
HEMEOS: Heme O synthase | Farnesyl diphosphate + H2O + Protoheme -> Heme O + Diphosphate | cytosol | 2.5.1.- | BAE65_RS01040 | -
G1SAT: glutamate-1-semialdehyde aminotransferase | L-Glutamate 1-semialdehyde <-> 5-Amino-4-oxopentanoate | cytosol | 5.4.3.8 | BAE65_RS25705 | -
PPBNGS: Porphobilinogen Synthase | 2 5-Amino-4-oxopentanoate -> 2 H2O + H+ + Porphobilinogen | cytosol | 4.2.1.24 | BAE65_RS00735 | -
HMBS: Hydroxymethylbilane Synthase | H2O + 4 Porphobilinogen -> Hydroxymethylbilane + 4 Ammonium | cytosol | 2.5.1.61, 4.3.1.8 | BAE65_RS21450 | -
UPP3S: Uroporphyrinogen-Iii Synthase | Hydroxymethylbilane -> H2O + Uroporphyrinogen III | cytosol | 4.2.1.75 | BAE65_RS21445 or (WP_001275861.1 or BAE65_RS00575) | -
UPPDC1: Uroporphyrinogen Decarboxylase (Uroporphyrinogen Iii) | 4 H+ + Uroporphyrinogen III -> 4 CO2 + Coproporphyrinogen III | cytosol | 4.1.1.37 | BAE65_RS22485 | -
CPPPGO: Coproporphyrinogen Oxidase (O2 Required) | Coproporphyrinogen III + 2 H+ + O2 -> 2 CO2 + 2 H2O + Protoporphyrinogen IX | cytosol | 1.3.3.3 | BAE65_RS13500 | -
UPPDC2b: uroporphyrinogen decarboxylase (uroporphyrinogen I) | UroporphyrinogenI + 4 H+ -> 4 CO2 + Coproporphyrinogen I | cytosol | 4.1.1.37 | BAE65_RS22485 | -